Pathway: Metabolic pathways - Shewanella polaris (part 2 of 8)
KEGG pathway spol01100
Organism: Shewanella polaris (Prokaryotes > Bacteria > other Gammaproteobacteria > Shewanella)
Derived from the reference map by orthology, which does not show that the pathway is active here.

[Pentose phosphate pathway (Pentose phosphate cycle) (module M00004, complete in this genome)]
5) From the product of step 3: D-Ribulose 5-phosphate <=> D-Ribose 5-phosphate. D-Ribose 5-phosphate <=> D-Ribulose 5-phosphate (R01056, EC 5.3.1.6). Catalysed by ribose 5-phosphate isomerase A: rpiA (FH971_15775).
6) D-Ribose 5-phosphate + D-Xylulose 5-phosphate <=> Sedoheptulose 7-phosphate + D-Glyceraldehyde 3-phosphate. Sedoheptulose 7-phosphate + D-Glyceraldehyde 3-phosphate <=> D-Ribose 5-phosphate + D-Xylulose 5-phosphate (R01641, EC 2.2.1.1). Catalysed by transketolase: tkt (FH971_16670).
7) Sedoheptulose 7-phosphate + D-Glyceraldehyde 3-phosphate <=> D-Erythrose 4-phosphate + D-Fructose 6-phosphate (R08575, EC 2.2.1.2). Catalysed by transaldolase: tal (FH971_05285).
8) D-Erythrose 4-phosphate + D-Xylulose 5-phosphate <=> D-Fructose 6-phosphate + D-Glyceraldehyde 3-phosphate. D-Fructose 6-phosphate + D-Glyceraldehyde 3-phosphate <=> D-Erythrose 4-phosphate + D-Xylulose 5-phosphate (R01067, EC 2.2.1.1). Catalysed by transketolase: tkt.
9) D-Fructose 6-phosphate <=> alpha-D-Glucose 6-phosphate. alpha-D-Glucose 6-phosphate <=> D-Fructose 6-phosphate (R13199, EC 5.3.1.9). Catalysed by glucose-6-phosphate isomerase: FH971_05280.
10) alpha-D-Glucose 6-phosphate <=> beta-D-Glucose 6-phosphate (R02739, EC 5.1.3.15, 5.3.1.9). Catalysed by glucose-6-phosphate 1-epimerase: FH971_11535; glucose-6-phosphate isomerase: FH971_05280.

[Valine/isoleucine biosynthesis, pyruvate => valine / 2-oxobutanoate => isoleucine (module M00019, complete in this genome)]
1) Pyruvate <=> (S)-2-Acetolactate. (S)-2-Acetolactate + CO2 <=> 2 Pyruvate (R00226, EC 2.2.1.6). Catalysed by acetolactate synthase I/II/III large subunit: FH971_01980, FH971_08290; acetolactate synthase I/III small subunit: ilvN (FH971_08285); acetolactate synthase II small subunit: ilvM (FH971_01985).
2) (S)-2-Acetolactate <=> 3-Hydroxy-3-methyl-2-oxobutanoic acid (R05071, EC 1.1.1.86). Catalysed by ketol-acid reductoisomerase: ilvC (FH971_01970).
3) 3-Hydroxy-3-methyl-2-oxobutanoic acid => (R)-2,3-Dihydroxy-3-methylbutanoate. (R)-2,3-Dihydroxy-3-methylbutanoate + NADP+ <=> 3-Hydroxy-3-methyl-2-oxobutanoic acid + NADPH + H+ (R04440, EC 1.1.1.86). Catalysed by ketol-acid reductoisomerase: ilvC.
- Alternative to steps 2-3: (S)-2-Acetolactate => (R)-2,3-Dihydroxy-3-methylbutanoate. (R)-2,3-Dihydroxy-3-methylbutanoate + NADP+ <=> (S)-2-Acetolactate + NADPH + H+ (R04439, EC 1.1.1.86). Catalysed by ketol-acid reductoisomerase: ilvC.
4) (R)-2,3-Dihydroxy-3-methylbutanoate <=> 3-Methyl-2-oxobutanoic acid. (R)-2,3-Dihydroxy-3-methylbutanoate <=> 3-Methyl-2-oxobutanoic acid + H2O (R04441, EC 4.2.1.9). Catalysed by dihydroxy-acid dehydratase: ilvD (FH971_01990).
5) 3-Methyl-2-oxobutanoic acid <=> L-Valine. L-Valine + 2-Oxoglutarate <=> 3-Methyl-2-oxobutanoic acid + L-Glutamate (R01214, EC 2.6.1.42). Catalysed by branched-chain amino acid aminotransferase: FH971_01935.
6) New starting compound: 2-Oxobutanoate <=> (S)-2-Aceto-2-hydroxybutanoate. Pyruvate + 2-Oxobutanoate <=> (S)-2-Aceto-2-hydroxybutanoate + CO2 (R08648, EC 2.2.1.6). Catalysed by acetolactate synthase I/II/III large subunit: FH971_01980, FH971_08290; acetolactate synthase I/III small subunit: ilvN; acetolactate synthase II small subunit: ilvM.
7) (S)-2-Aceto-2-hydroxybutanoate <=> (R)-3-Hydroxy-3-methyl-2-oxopentanoate (R05069, EC 1.1.1.86). Catalysed by ketol-acid reductoisomerase: ilvC.
8) (R)-3-Hydroxy-3-methyl-2-oxopentanoate => (R)-2,3-Dihydroxy-3-methylpentanoate. (R)-2,3-Dihydroxy-3-methylpentanoate + NADP+ <=> (R)-3-Hydroxy-3-methyl-2-oxopentanoate + NADPH + H+ (R05068, EC 1.1.1.86). Catalysed by ketol-acid reductoisomerase: ilvC.
9) (R)-2,3-Dihydroxy-3-methylpentanoate <=> (S)-3-Methyl-2-oxopentanoic acid. (R)-2,3-Dihydroxy-3-methylpentanoate <=> (S)-3-Methyl-2-oxopentanoic acid + H2O (R05070, EC 4.2.1.9). Catalysed by dihydroxy-acid dehydratase: ilvD.
10) (S)-3-Methyl-2-oxopentanoic acid <=> L-Isoleucine. L-Isoleucine + 2-Oxoglutarate <=> (S)-3-Methyl-2-oxopentanoic acid + L-Glutamate (R02199, EC 2.6.1.42). Catalysed by branched-chain amino acid aminotransferase: FH971_01935.

[Histidine biosynthesis, PRPP => histidine (module M00026, complete in this genome)]
1) 5-Phospho-alpha-D-ribose 1-diphosphate <=> 1-(5-Phospho-D-ribosyl)-ATP. 1-(5-Phospho-D-ribosyl)-ATP + Diphosphate <=> ATP + 5-Phospho-alpha-D-ribose 1-diphosphate (R01071, EC 2.4.2.17). Catalysed by ATP phosphoribosyltransferase: hisG (FH971_08475).
2) 1-(5-Phospho-D-ribosyl)-ATP <=> Phosphoribosyl-AMP. 1-(5-Phospho-D-ribosyl)-ATP + H2O <=> Phosphoribosyl-AMP + Diphosphate (R04035, EC 3.6.1.31). Catalysed by phosphoribosyl-AMP cyclohydrolase / phosphoribosyl-ATP pyrophosphohydrolase: FH971_08440.
3) Phosphoribosyl-AMP <=> 5-(5-Phospho-D-ribosylaminoformimino)-1-(5-phosphoribosyl)-imidazole-4-carboxamide. Phosphoribosyl-AMP + H2O <=> 5-(5-Phospho-D-ribosylaminoformimino)-1-(5-phosphoribosyl)-imidazole-4-carboxamide (R04037, EC 3.5.4.19). Catalysed by phosphoribosyl-AMP cyclohydrolase / phosphoribosyl-ATP pyrophosphohydrolase: FH971_08440.
4) 5-(5-Phospho-D-ribosylaminoformimino)-1-(5-phosphoribosyl)-imidazole-4-carboxamide <=> N-(5'-Phospho-D-1'-ribulosylformimino)-5-amino-1-(5''-phospho-D-ribosyl)-4-imidazolecarboxamide (R04640, EC 5.3.1.16). Catalysed by phosphoribosylformimino-5-aminoimidazole carboxamide ribotide isomerase: hisA (FH971_08450).
5) N-(5'-Phospho-D-1'-ribulosylformimino)-5-amino-1-(5''-phospho-D-ribosyl)-4-imidazolecarboxamide <=> D-erythro-1-(Imidazol-4-yl)glycerol 3-phosphate. N-(5'-Phospho-D-1'-ribulosylformimino)-5-amino-1-(5''-phospho-D-ribosyl)-4-imidazolecarboxamide + L-Glutamine <=> D-erythro-1-(Imidazol-4-yl)glycerol 3-phosphate + 1-(5'-Phosphoribosyl)-5-amino-4-imidazolecarboxamide + L-Glutamate (R04558, EC 4.3.2.10). Catalysed by imidazole glycerol-phosphate synthase subunit HisF: hisF (FH971_08445); imidazole glycerol-phosphate synthase subunit HisH: hisH (FH971_08455).
6) D-erythro-1-(Imidazol-4-yl)glycerol 3-phosphate <=> 3-(Imidazol-4-yl)-2-oxopropyl phosphate. D-erythro-1-(Imidazol-4-yl)glycerol 3-phosphate <=> 3-(Imidazol-4-yl)-2-oxopropyl phosphate + H2O (R03457, EC 4.2.1.19). Catalysed by imidazoleglycerol-phosphate dehydratase / histidinol-phosphatase: hisB (FH971_08460).
7) 3-(Imidazol-4-yl)-2-oxopropyl phosphate <=> L-Histidinol phosphate. L-Histidinol phosphate + 2-Oxoglutarate <=> 3-(Imidazol-4-yl)-2-oxopropyl phosphate + L-Glutamate (R03243, EC 2.6.1.9). Catalysed by histidinol-phosphate aminotransferase: FH971_08465.
8) L-Histidinol phosphate <=> L-Histidinol. L-Histidinol phosphate + H2O <=> L-Histidinol + Orthophosphate (R03013, EC 3.1.3.15). Catalysed by imidazoleglycerol-phosphate dehydratase / histidinol-phosphatase: hisB.
9) L-Histidinol <=> L-Histidinal. L-Histidinol + NAD+ <=> L-Histidinal + NADH + H+ (R03012, EC 1.1.1.23). Catalysed by histidinol dehydrogenase: hisD (FH971_08470).
10) L-Histidinal <=> L-Histidine. L-Histidinal + H2O + NAD+ <=> L-Histidine + NADH + H+ (R01163, EC 1.1.1.23). Catalysed by histidinol dehydrogenase: hisD.

[KDO2-lipid A biosynthesis, Raetz pathway, LpxL-LpxM type (module M00060, complete in this genome)]
1) UDP-N-acetyl-alpha-D-glucosamine <=> UDP-3-O-(3-hydroxytetradecanoyl)-N-acetylglucosamine. (3R)-3-Hydroxytetradecanoyl-[acyl-carrier protein] + UDP-N-acetyl-alpha-D-glucosamine <=> Acyl-carrier protein + UDP-3-O-(3-hydroxytetradecanoyl)-N-acetylglucosamine (R04567, EC 2.3.1.129). Catalysed by UDP-N-acetylglucosamine acyltransferase: lpxA (FH971_13255).
2) UDP-3-O-(3-hydroxytetradecanoyl)-N-acetylglucosamine <=> UDP-3-O-(3-hydroxytetradecanoyl)-D-glucosamine. UDP-3-O-(3-hydroxytetradecanoyl)-N-acetylglucosamine + H2O <=> UDP-3-O-(3-hydroxytetradecanoyl)-D-glucosamine + Acetate (R04587, EC 3.5.1.108). Catalysed by UDP-3-O-[3-hydroxymyristoyl] N-acetylglucosamine deacetylase: lpxC (FH971_00650).
3) UDP-3-O-(3-hydroxytetradecanoyl)-D-glucosamine <=> UDP-2,3-bis(3-hydroxytetradecanoyl)glucosamine. UDP-3-O-(3-hydroxytetradecanoyl)-D-glucosamine + (3R)-3-Hydroxytetradecanoyl-[acyl-carrier protein] <=> UDP-2,3-bis(3-hydroxytetradecanoyl)glucosamine + Acyl-carrier protein (R04550, EC 2.3.1.191). Catalysed by UDP-3-O-[3-hydroxymyristoyl] glucosamine N-acyltransferase: lpxD (FH971_13265).
4) UDP-2,3-bis(3-hydroxytetradecanoyl)glucosamine <=> Lipid X. UDP-2,3-bis(3-hydroxytetradecanoyl)glucosamine + H2O <=> UMP + Lipid X (R04549, EC 3.6.1.54). Catalysed by UDP-2,3-diacylglucosamine hydrolase: FH971_06850.
5) UDP-2,3-bis(3-hydroxytetradecanoyl)glucosamine + Lipid X <=> Lipid A disaccharide. UDP-2,3-bis(3-hydroxytetradecanoyl)glucosamine + Lipid X <=> UDP + Lipid A disaccharide (R04606, EC 2.4.1.182). Catalysed by lipid-A-disaccharide synthase: FH971_13250.
6) Lipid A disaccharide <=> 2,3,2'3'-Tetrakis(3-hydroxytetradecanoyl)-D-glucosaminyl-1,6-beta-D-glucosamine 1,4'-bisphosphate. ATP + Lipid A disaccharide <=> ADP + 2,3,2'3'-Tetrakis(3-hydroxytetradecanoyl)-D-glucosaminyl-1,6-beta-D-glucosamine 1,4'-bisphosphate (R04657, EC 2.7.1.130). Catalysed by tetraacyldisaccharide 4'-kinase: FH971_11775.
7) 2,3,2'3'-Tetrakis(3-hydroxytetradecanoyl)-D-glucosaminyl-1,6-beta-D-glucosamine 1,4'-bisphosphate <=> 3-Deoxy-D-manno-octulosonyl-lipid IV(A). 2,3,2'3'-Tetrakis(3-hydroxytetradecanoyl)-D-glucosaminyl-1,6-beta-D-glucosamine 1,4'-bisphosphate + CMP-3-deoxy-D-manno-octulosonate <=> 3-Deoxy-D-manno-octulosonyl-lipid IV(A) + CMP (R04658, EC 2.4.99.12). Catalysed by 3-deoxy-D-manno-octulosonic-acid transferase: FH971_19855.
8) 3-Deoxy-D-manno-octulosonyl-lipid IV(A) <=> KDO2-lipid IVA. 3-Deoxy-D-manno-octulosonyl-lipid IV(A) + CMP-3-deoxy-D-manno-octulosonate <=> KDO2-lipid IVA + CMP (R05074, EC 2.4.99.13). Catalysed by 3-deoxy-D-manno-octulosonic-acid transferase: FH971_19855.
9) KDO2-lipid IVA <=> Lauroyl-KDO2-lipid IV(A). Dodecanoyl-[acyl-carrier protein] + KDO2-lipid IVA <=> Lauroyl-KDO2-lipid IV(A) + Acyl-carrier protein (R05146, EC 2.3.1.241). Catalysed by Kdo2-lipid IVA lauroyltransferase/acyltransferase: lpxL (FH971_03300).
10) Lauroyl-KDO2-lipid IV(A) <=> KDO2-lipid A. Tetradecanoyl-[acp] + Lauroyl-KDO2-lipid IV(A) <=> KDO2-lipid A + Acyl-carrier protein (R05075, EC 2.3.1.243). Catalysed by lauroyl-Kdo2-lipid IVA myristoyltransferase: msbB (FH971_08435).

[Lysine biosynthesis, succinyl-DAP pathway, aspartate => lysine (module M00016, complete in this genome)]
1) L-Aspartate <=> 4-Phospho-L-aspartate. ATP + L-Aspartate <=> ADP + 4-Phospho-L-aspartate (R00480, EC 2.7.2.4). Catalysed by aspartate kinase: lysC (FH971_02565); bifunctional aspartokinase / homoserine dehydrogenase 1: thrA (FH971_05255); bifunctional aspartokinase / homoserine dehydrogenase 2: FH971_17880.
2) 4-Phospho-L-aspartate <=> L-Aspartate 4-semialdehyde. L-Aspartate 4-semialdehyde + Orthophosphate + NADP+ <=> 4-Phospho-L-aspartate + NADPH + H+ (R02291, EC 1.2.1.11). Catalysed by aspartate-semialdehyde dehydrogenase: FH971_12690.
3) L-Aspartate 4-semialdehyde <=> (2S,4S)-4-Hydroxy-2,3,4,5-tetrahydrodipicolinate. L-Aspartate 4-semialdehyde + Pyruvate <=> (2S,4S)-4-Hydroxy-2,3,4,5-tetrahydrodipicolinate + H2O (R10147, EC 4.3.3.7). Catalysed by 4-hydroxy-tetrahydrodipicolinate synthase: FH971_10660.
4) (2S,4S)-4-Hydroxy-2,3,4,5-tetrahydrodipicolinate <=> 2,3,4,5-Tetrahydrodipicolinate. 2,3,4,5-Tetrahydrodipicolinate + NAD+ + H2O <=> (2S,4S)-4-Hydroxy-2,3,4,5-tetrahydrodipicolinate + NADH + H+ (R04198, EC 1.17.1.8). Catalysed by 4-hydroxy-tetrahydrodipicolinate reductase: dapB (FH971_15185). Alternatively: 2,3,4,5-Tetrahydrodipicolinate + NADP+ + H2O <=> (2S,4S)-4-Hydroxy-2,3,4,5-tetrahydrodipicolinate + NADPH + H+ (R04199, EC 1.17.1.8). Catalysed by 4-hydroxy-tetrahydrodipicolinate reductase: dapB.
5) 2,3,4,5-Tetrahydrodipicolinate <=> N-Succinyl-2-L-amino-6-oxoheptanedioate. Succinyl-CoA + 2,3,4,5-Tetrahydrodipicolinate + H2O <=> CoA + N-Succinyl-2-L-amino-6-oxoheptanedioate (R04365, EC 2.3.1.117). Catalysed by 2,3,4,5-tetrahydropyridine-2,6-dicarboxylate N-succinyltransferase: dapD (FH971_13330).
6) N-Succinyl-2-L-amino-6-oxoheptanedioate <=> N-Succinyl-LL-2,6-diaminoheptanedioate. N-Succinyl-LL-2,6-diaminoheptanedioate + 2-Oxoglutarate <=> N-Succinyl-2-L-amino-6-oxoheptanedioate + L-Glutamate (R04475, EC 2.6.1.17). Catalysed by acetylornithine/N-succinyldiaminopimelate aminotransferase: FH971_17125.
7) N-Succinyl-LL-2,6-diaminoheptanedioate <=> LL-2,6-Diaminoheptanedioate. N-Succinyl-LL-2,6-diaminoheptanedioate + H2O <=> Succinate + LL-2,6-Diaminoheptanedioate (R02734, EC 3.5.1.18). Catalysed by succinyl-diaminopimelate desuccinylase: dapE (FH971_08685).
8) LL-2,6-Diaminoheptanedioate <=> meso-2,6-Diaminoheptanedioate (R02735, EC 5.1.1.7). Catalysed by diaminopimelate epimerase: dapF (FH971_02140).
9) meso-2,6-Diaminoheptanedioate <=> L-Lysine. meso-2,6-Diaminoheptanedioate <=> L-Lysine + CO2 (R00451, EC 4.1.1.20). Catalysed by diaminopimelate decarboxylase: lysA (FH971_02135).

[Methionine biosynthesis, aspartate => homoserine => methionine (module M00017, complete in this genome)]
1) L-Aspartate <=> 4-Phospho-L-aspartate. Reaction R00480 (lysC, thrA, FH971_17880), as in step 1 of module M00016.
2) 4-Phospho-L-aspartate <=> L-Aspartate 4-semialdehyde. Reaction R02291 (FH971_12690), as in step 2 of module M00016.
3) L-Aspartate 4-semialdehyde <=> L-Homoserine. L-Homoserine + NAD+ <=> L-Aspartate 4-semialdehyde + NADH + H+ (R01773, EC 1.1.1.3). Catalysed by bifunctional aspartokinase / homoserine dehydrogenase 1: thrA; bifunctional aspartokinase / homoserine dehydrogenase 2: FH971_17880. Alternatively: L-Homoserine + NADP+ <=> L-Aspartate 4-semialdehyde + NADPH + H+ (R01775, EC 1.1.1.3). Catalysed by bifunctional aspartokinase / homoserine dehydrogenase 1: thrA; bifunctional aspartokinase / homoserine dehydrogenase 2: FH971_17880.
4) L-Homoserine <=> O-Succinyl-L-homoserine. Succinyl-CoA + L-Homoserine <=> CoA + O-Succinyl-L-homoserine (R01777, EC 2.3.1.46). Catalysed by homoserine O-succinyltransferase/O-acetyltransferase: metA (FH971_12990).
5) O-Succinyl-L-homoserine <=> L-Cystathionine. O-Succinyl-L-homoserine + L-Cysteine <=> L-Cystathionine + Succinate (R03260, EC 2.5.1.48). Catalysed by cystathionine gamma-synthase: metB (FH971_17885).
6) From the product of step 3: L-Homoserine <=> O-Phospho-L-homoserine. ATP + L-Homoserine <=> ADP + O-Phospho-L-homoserine (R01771, EC 2.7.1.39). Catalysed by homoserine kinase: thrB (FH971_05260).
7) O-Phospho-L-homoserine <=> L-Cystathionine. Reaction R13363. No gene is listed for this step.
8) L-Cystathionine <=> L-Homocysteine. L-Cystathionine + H2O <=> L-Homocysteine + Ammonia + Pyruvate (R01286, EC 4.4.1.13). Catalysed by cysteine-S-conjugate beta-lyase: FH971_08255.
9) L-Homocysteine <=> L-Methionine. 5-Methyltetrahydrofolate + L-Homocysteine <=> Tetrahydrofolate + L-Methionine (R00946, EC 2.1.1.13). Catalysed by 5-methyltetrahydrofolate--homocysteine methyltransferase: metH (FH971_15685). Alternatively: 5-Methyltetrahydropteroyltri-L-glutamate + L-Homocysteine <=> Tetrahydropteroyltri-L-glutamate + L-Methionine (R04405, EC 2.1.1.14). Catalysed by 5-methyltetrahydropteroyltriglutamate--homocysteine methyltransferase: metE (FH971_15865).

[Cobalamin biosynthesis, cobyrinate a,c-diamide => cobalamin (module M00122, complete in this genome)]
1) Cob(II)yrinate a,c diamide <=> Adenosyl cobyrinate a,c diamide. 2 ATP + 2 Cob(II)yrinate a,c diamide + [Reduced NADPH---hemoprotein reductase] <=> 2 Triphosphate + 2 Adenosyl cobyrinate a,c diamide + [Oxidized NADPH---hemoprotein reductase] (R12184, EC 2.5.1.17). Catalysed by cob(I)alamin adenosyltransferase: cobO (FH971_15645).
2) Adenosyl cobyrinate a,c diamide <=> Adenosyl cobyrinate hexaamide. Adenosyl cobyrinate a,c diamide + 4 L-Glutamine + 4 ATP + 4 H2O <=> Adenosyl cobyrinate hexaamide + 4 L-Glutamate + 4 Orthophosphate + 4 ADP (R05225, EC 6.3.5.10). Catalysed by adenosylcobyric acid synthase: FH971_15650.
3) Adenosyl cobyrinate hexaamide <=> Adenosyl cobinamide. ATP + Adenosyl cobyrinate hexaamide + (R)-1-Aminopropan-2-ol <=> ADP + Orthophosphate + Adenosyl cobinamide (R07302, EC 6.3.1.10). Catalysed by adenosylcobinamide-phosphate synthase: FH971_04950.
4) Adenosyl cobinamide <=> Adenosyl cobinamide phosphate. Adenosyl cobinamide + ATP <=> Adenosyl cobinamide phosphate + ADP (R05221, EC 2.7.1.156). Catalysed by adenosylcobinamide kinase / adenosylcobinamide-phosphate guanylyltransferase: cobU (FH971_15655). Alternatively: Adenosyl cobinamide + GTP <=> Adenosyl cobinamide phosphate + GDP (R06558, EC 2.7.1.156). Catalysed by adenosylcobinamide kinase / adenosylcobinamide-phosphate guanylyltransferase: cobU.
- Alternative to steps 3-4: Adenosyl cobyrinate hexaamide <=> Adenosyl cobinamide phosphate. Adenosyl cobyrinate hexaamide + D-1-Aminopropan-2-ol O-phosphate + ATP <=> Adenosyl cobinamide phosphate + ADP + Orthophosphate (R06529, EC 6.3.1.10). Catalysed by adenosylcobinamide-phosphate synthase: FH971_04950.
5) Adenosyl cobinamide phosphate <=> Adenosine-GDP-cobinamide. Adenosyl cobinamide phosphate + GTP <=> Adenosine-GDP-cobinamide + Diphosphate (R05222, EC 2.7.7.62). Catalysed by adenosylcobinamide kinase / adenosylcobinamide-phosphate guanylyltransferase: cobU.
6) New starting compound: Dimethylbenzimidazole <=> N1-(5-Phospho-alpha-D-ribosyl)-5,6-dimethylbenzimidazole. Nicotinate D-ribonucleotide + Dimethylbenzimidazole <=> Nicotinate + N1-(5-Phospho-alpha-D-ribosyl)-5,6-dimethylbenzimidazole + H+ (R04148, EC 2.4.2.21). Catalysed by nicotinate-nucleotide--dimethylbenzimidazole phosphoribosyltransferase: cobT (FH971_15665).
7) N1-(5-Phospho-alpha-D-ribosyl)-5,6-dimethylbenzimidazole <=> alpha-Ribazole. N1-(5-Phospho-alpha-D-ribosyl)-5,6-dimethylbenzimidazole + H2O <=> alpha-Ribazole + Orthophosphate (R04594, EC 3.1.3.73). Catalysed by alpha-ribazole phosphatase: FH971_15680.
8) Adenosine-GDP-cobinamide + alpha-Ribazole <=> Cobamide coenzyme. Cobamide coenzyme + GMP <=> Adenosine-GDP-cobinamide + alpha-Ribazole (R05223, EC 2.7.8.26). Catalysed by adenosylcobinamide-GDP ribazoletransferase: FH971_15660.

[Riboflavin biosynthesis, plants and bacteria, GTP => riboflavin/FMN/FAD (module M00125, complete in this genome)]
1) GTP <=> 2,5-Diamino-6-(5-phospho-D-ribosylamino)pyrimidin-4(3H)-one. GTP + 4 H2O <=> Formate + 2,5-Diamino-6-(5-phospho-D-ribosylamino)pyrimidin-4(3H)-one + 2 Orthophosphate (R00425, EC 3.5.4.25). Catalysed by GTP cyclohydrolase II: ribA (FH971_07620); 3,4-dihydroxy 2-butanone 4-phosphate synthase / GTP cyclohydrolase II: ribB (FH971_14895).
2) 2,5-Diamino-6-(5-phospho-D-ribosylamino)pyrimidin-4(3H)-one <=> 5-Amino-6-(5'-phosphoribosylamino)uracil. 2,5-Diamino-6-(5-phospho-D-ribosylamino)pyrimidin-4(3H)-one + H2O <=> 5-Amino-6-(5'-phosphoribosylamino)uracil + Ammonia (R03459, EC 3.5.4.26). Catalysed by diaminohydroxyphosphoribosylaminopyrimidine deaminase / 5-amino-6-(5-phosphoribosylamino)uracil reductase: ribD (FH971_14905).
3) 5-Amino-6-(5'-phosphoribosylamino)uracil <=> 5-Amino-6-(5'-phospho-D-ribitylamino)uracil. 5-Amino-6-(5'-phospho-D-ribitylamino)uracil + NADP+ <=> 5-Amino-6-(5'-phosphoribosylamino)uracil + NADPH + H+ (R03458, EC 1.1.1.193). Catalysed by diaminohydroxyphosphoribosylaminopyrimidine deaminase / 5-amino-6-(5-phosphoribosylamino)uracil reductase: ribD.
4) 5-Amino-6-(5'-phospho-D-ribitylamino)uracil <=> 5-Amino-6-(1-D-ribitylamino)uracil. 5-Amino-6-(5'-phospho-D-ribitylamino)uracil + H2O <=> 5-Amino-6-(1-D-ribitylamino)uracil + Orthophosphate (R07280, EC 3.1.3.104). Catalysed by FMN hydrolase / 5-amino-6-(5-phospho-D-ribitylamino)uracil phosphatase: FH971_02155.
5) New starting compound: D-Ribulose 5-phosphate <=> L-3,4-Dihydroxybutan-2-one 4-phosphate. D-Ribulose 5-phosphate <=> L-3,4-Dihydroxybutan-2-one 4-phosphate + Formate (R07281, EC 4.1.99.12). Catalysed by 3,4-dihydroxy 2-butanone 4-phosphate synthase: FH971_20115; 3,4-dihydroxy 2-butanone 4-phosphate synthase / GTP cyclohydrolase II: ribB.
6) 5-Amino-6-(1-D-ribitylamino)uracil + L-3,4-Dihydroxybutan-2-one 4-phosphate <=> 6,7-Dimethyl-8-(D-ribityl)lumazine. 5-Amino-6-(1-D-ribitylamino)uracil + L-3,4-Dihydroxybutan-2-one 4-phosphate <=> 6,7-Dimethyl-8-(D-ribityl)lumazine + 2 H2O + Orthophosphate (R04457, EC 2.5.1.78). Catalysed by 6,7-dimethyl-8-ribityllumazine synthase: ribE (FH971_14890).
7) 6,7-Dimethyl-8-(D-ribityl)lumazine <=> Riboflavin. 2 6,7-Dimethyl-8-(D-ribityl)lumazine <=> Riboflavin + 5-Amino-6-(1-D-ribitylamino)uracil (R00066, EC 2.5.1.9). Catalysed by riboflavin synthase: FH971_09770, FH971_14900.
8) Riboflavin <=> FMN. ATP + Riboflavin <=> ADP + FMN (R00549, EC 2.7.1.26). Catalysed by riboflavin kinase / FMN adenylyltransferase: ribF (FH971_05345).
9) FMN <=> FAD. ATP + FMN <=> Diphosphate + FAD (R00161, EC 2.7.7.2). Catalysed by riboflavin kinase / FMN adenylyltransferase: ribF.

[Leucine degradation, leucine => acetoacetate + acetyl-CoA (module M00036, complete in this genome)]
1) L-Leucine <=> 4-Methyl-2-oxopentanoate. L-Leucine + 2-Oxoglutarate <=> 4-Methyl-2-oxopentanoate + L-Glutamate (R01090, EC 2.6.1.42). Catalysed by branched-chain amino acid aminotransferase: FH971_01935.
2) 4-Methyl-2-oxopentanoate + Enzyme N6-(lipoyl)lysine => [Dihydrolipoyllysine-residue (2-methylpropanoyl)transferase] S-(3-methylbutanoyl)dihydrolipoyllysine. 4-Methyl-2-oxopentanoate + Thiamin diphosphate <=> 3-Methyl-1-hydroxybutyl-ThPP + CO2 (R07601, EC 1.2.4.4). Catalysed by 2-oxoisovalerate dehydrogenase E1 component subunit alpha: FH971_10305; 2-oxoisovalerate dehydrogenase E1 component subunit beta: FH971_10300. Then: 3-Methyl-1-hydroxybutyl-ThPP + Enzyme N6-(lipoyl)lysine <=> [Dihydrolipoyllysine-residue (2-methylpropanoyl)transferase] S-(3-methylbutanoyl)dihydrolipoyllysine + Thiamin diphosphate (R07602, EC 1.2.4.4). Catalysed by 2-oxoisovalerate dehydrogenase E1 component subunit alpha: FH971_10305; 2-oxoisovalerate dehydrogenase E1 component subunit beta: FH971_10300.
3) [Dihydrolipoyllysine-residue (2-methylpropanoyl)transferase] S-(3-methylbutanoyl)dihydrolipoyllysine <=> 3-Methylbutanoyl-CoA + Enzyme N6-(dihydrolipoyl)lysine. 3-Methylbutanoyl-CoA + Enzyme N6-(dihydrolipoyl)lysine <=> CoA + [Dihydrolipoyllysine-residue (2-methylpropanoyl)transferase] S-(3-methylbutanoyl)dihydrolipoyllysine (R04097, EC 2.3.1.168). Catalysed by 2-oxoisovalerate dehydrogenase E2 component (dihydrolipoyl transacylase): FH971_10295.
4) Enzyme N6-(dihydrolipoyl)lysine <=> Enzyme N6-(lipoyl)lysine. Reaction R07618 (lpdA), as in step 6 of module M00009.
5) From the product of step 3: 3-Methylbutanoyl-CoA <=> 3-Methylcrotonyl-CoA. 3-Methylbutanoyl-CoA + FAD <=> 3-Methylcrotonyl-CoA + FADH2 (R04095, EC 1.3.8.4, 1.3.8.7). Catalysed by acyl-CoA dehydrogenase: FH971_09620; isovaleryl-CoA dehydrogenase: FH971_06125.
6) 3-Methylcrotonyl-CoA <=> 3-Methylglutaconyl-CoA. ATP + 3-Methylcrotonyl-CoA + HCO3- <=> ADP + Orthophosphate + 3-Methylglutaconyl-CoA (R04138, EC 6.4.1.4). Catalysed by 3-methylcrotonyl-CoA carboxylase alpha subunit: FH971_06110; 3-methylcrotonyl-CoA carboxylase beta subunit: FH971_06120.
7) 3-Methylglutaconyl-CoA <=> (S)-3-Hydroxy-3-methylglutaryl-CoA. (S)-3-Hydroxy-3-methylglutaryl-CoA <=> 3-Methylglutaconyl-CoA + H2O (R02085, EC 4.2.1.18). Catalysed by methylglutaconyl-CoA hydratase: FH971_06115.
8) (S)-3-Hydroxy-3-methylglutaryl-CoA <=> Acetoacetate. (S)-3-Hydroxy-3-methylglutaryl-CoA <=> Acetyl-CoA + Acetoacetate (R01360, EC 4.1.3.4). Catalysed by hydroxymethylglutaryl-CoA lyase: FH971_06105.

[Menaquinone biosynthesis, chorismate (+ polyprenyl-PP) => menaquinol (module M00116, complete in this genome)]
1) Chorismate <=> Isochorismate (R01717, EC 5.4.4.2). Catalysed by menaquinone-specific isochorismate synthase: FH971_19740.
2) Isochorismate <=> 2-Succinyl-5-enolpyruvyl-6-hydroxy-3-cyclohexene-1-carboxylate. Isochorismate + 2-Oxoglutarate <=> 2-Succinyl-5-enolpyruvyl-6-hydroxy-3-cyclohexene-1-carboxylate + CO2 (R08165, EC 2.2.1.9). Catalysed by 2-succinyl-5-enolpyruvyl-6-hydroxy-3-cyclohexene-1-carboxylate synthase: FH971_01300.
3) 2-Succinyl-5-enolpyruvyl-6-hydroxy-3-cyclohexene-1-carboxylate <=> (1R,6R)-6-Hydroxy-2-succinylcyclohexa-2,4-diene-1-carboxylate. 2-Succinyl-5-enolpyruvyl-6-hydroxy-3-cyclohexene-1-carboxylate <=> (1R,6R)-6-Hydroxy-2-succinylcyclohexa-2,4-diene-1-carboxylate + Pyruvate (R08166, EC 4.2.99.20). Catalysed by 2-succinyl-6-hydroxy-2,4-cyclohexadiene-1-carboxylate synthase: menH (FH971_01295).
4) (1R,6R)-6-Hydroxy-2-succinylcyclohexa-2,4-diene-1-carboxylate <=> 2-Succinylbenzoate. 2-Succinylbenzoate + H2O <=> (1R,6R)-6-Hydroxy-2-succinylcyclohexa-2,4-diene-1-carboxylate (R04031, EC 4.2.1.113). Catalysed by o-succinylbenzoate synthase: menC (FH971_01290).
5) 2-Succinylbenzoate <=> 2-Succinylbenzoyl-CoA. ATP + 2-Succinylbenzoate + CoA <=> AMP + Diphosphate + 2-Succinylbenzoyl-CoA (R04030, EC 6.2.1.26). Catalysed by o-succinylbenzoate---CoA ligase: menE (FH971_01285).
6) 2-Succinylbenzoyl-CoA <=> 1,4-Dihydroxy-2-naphthoyl-CoA. 2-Succinylbenzoyl-CoA <=> 1,4-Dihydroxy-2-naphthoyl-CoA + H2O (R07263, EC 4.1.3.36). Catalysed by naphthoate synthase: FH971_20200.
7) 1,4-Dihydroxy-2-naphthoyl-CoA <=> 1,4-Dihydroxy-2-naphthoate. 1,4-Dihydroxy-2-naphthoyl-CoA + H2O <=> 1,4-Dihydroxy-2-naphthoate + CoA (R07262, EC 3.1.2.28). Catalysed by 1,4-dihydroxy-2-naphthoyl-CoA hydrolase: FH971_02735.
8) 1,4-Dihydroxy-2-naphthoate + all-trans-Polyprenyl diphosphate <=> Demethylmenaquinol. all-trans-Polyprenyl diphosphate + 1,4-Dihydroxy-2-naphthoate <=> Demethylmenaquinol + Diphosphate + CO2 (R10757, EC 2.5.1.74). Catalysed by 1,4-dihydroxy-2-naphthoate polyprenyltransferase: FH971_06165.
9) Demethylmenaquinol <=> Menaquinol. Demethylmenaquinol + S-Adenosyl-L-methionine <=> Menaquinol + S-Adenosyl-L-homocysteine (R09736, EC 2.1.1.163). Catalysed by demethylmenaquinone methyltransferase / 2-methoxy-6-polyprenyl-1,4-benzoquinol methylase: ubiE (FH971_02275).

[Ubiquinone biosynthesis, prokaryotes, chorismate (+ polyprenyl-PP) => ubiquinol (module M00117, complete in this genome)]
1) Chorismate <=> 4-Hydroxybenzoate. 4-Hydroxybenzoate + Pyruvate <=> Chorismate (R01302, EC 4.1.3.40). Catalysed by chorismate lyase: FH971_00260.
2) 4-Hydroxybenzoate + all-trans-Polyprenyl diphosphate <=> 4-Hydroxy-3-polyprenylbenzoate. all-trans-Polyprenyl diphosphate + 4-Hydroxybenzoate <=> 4-Hydroxy-3-polyprenylbenzoate + Diphosphate (R05000, EC 2.5.1.39). Catalysed by 4-hydroxybenzoate polyprenyltransferase: FH971_17605.
3) 4-Hydroxy-3-polyprenylbenzoate <=> 2-Polyprenylphenol. 2-Polyprenylphenol + CO2 <=> 4-Hydroxy-3-polyprenylbenzoate (R04985, EC 4.1.1.98). Catalysed by 4-hydroxy-3-polyprenylbenzoate decarboxylase: ubiD (FH971_17580); flavin prenyltransferase: FH971_03015.
4) 2-Polyprenylphenol <=> 2-Polyprenyl-6-hydroxyphenol. 2-Polyprenylphenol + NADPH + H+ + Oxygen <=> 2-Polyprenyl-6-hydroxyphenol + NADP+ + H2O (R08768, EC 1.14.13.240). Catalysed by 2-polyprenylphenol 6-hydroxylase: FH971_03550.
5) 2-Polyprenyl-6-hydroxyphenol <=> 2-Polyprenyl-6-methoxyphenol. 2-Polyprenyl-6-hydroxyphenol + S-Adenosyl-L-methionine <=> 2-Polyprenyl-6-methoxyphenol + S-Adenosyl-L-homocysteine (R08769, EC 2.1.1.222). Catalysed by 2-polyprenyl-6-hydroxyphenyl methylase / 3-demethylubiquinone-9 3-methyltransferase: ubiG (FH971_09290).
6) 2-Polyprenyl-6-methoxyphenol <=> 2-Methoxy-6-all-trans-polyprenyl-1,4-benzoquinol. 2-Polyprenyl-6-methoxyphenol + Oxygen <=> 2-Methoxy-6-all-trans-polyprenyl-1,4-benzoquinol + H2O (R12658, EC 1.14.13.-). Catalysed by 2-octaprenyl-6-methoxyphenol hydroxylase: ubiH (FH971_03545).
7) 2-Methoxy-6-all-trans-polyprenyl-1,4-benzoquinol <=> 5-Methoxy-2-methyl-3-(all-trans-polyprenyl)benzene-1,4-diol. S-Adenosyl-L-methionine + 2-Methoxy-6-all-trans-polyprenyl-1,4-benzoquinol <=> S-Adenosyl-L-homocysteine + 5-Methoxy-2-methyl-3-(all-trans-polyprenyl)benzene-1,4-diol (R09737, EC 2.1.1.201). Catalysed by demethylmenaquinone methyltransferase / 2-methoxy-6-polyprenyl-1,4-benzoquinol methylase: ubiE.
8) 5-Methoxy-2-methyl-3-(all-trans-polyprenyl)benzene-1,4-diol <=> 3-Demethylubiquinol. 5-Methoxy-2-methyl-3-(all-trans-polyprenyl)benzene-1,4-diol + Reduced acceptor + Oxygen <=> 3-Demethylubiquinol + Acceptor + H2O (R12067, EC 1.14.99.60). Catalysed by 3-demethoxyubiquinol 3-hydroxylase: ubiF (FH971_03875).
9) 3-Demethylubiquinol <=> Ubiquinol. S-Adenosyl-L-methionine + 3-Demethylubiquinol <=> S-Adenosyl-L-homocysteine + Ubiquinol (R12657, EC 2.1.1.64). Catalysed by 2-polyprenyl-6-hydroxyphenyl methylase / 3-demethylubiquinone-9 3-methyltransferase: ubiG.

[Thiamine biosynthesis, prokaryotes, AIR (+ DXP/tyrosine) => TMP/TPP (module M00127, complete in this genome)]
1) Sulfur-carrier protein <=> Adenylyl-[sulfur-carrier protein]. Sulfur-carrier protein + ATP <=> Adenylyl-[sulfur-carrier protein] + Diphosphate (R07459, EC 2.7.7.73). Catalysed by sulfur carrier protein ThiS adenylyltransferase: FH971_11060.
2) Adenylyl-[sulfur-carrier protein] <=> Thiocarboxy-[sulfur-carrier protein]. [Enzyme]-S-sulfanylcysteine + Adenylyl-[sulfur-carrier protein] + Reduced acceptor <=> AMP + Thiocarboxy-[sulfur-carrier protein] + [Enzyme]-cysteine + Acceptor (R07461, EC 2.8.1.4). Catalysed by tRNA uracil 4-sulfurtransferase: thiI (FH971_05910).
3) New starting compound: L-Tyrosine <=> Iminoglycine. L-Tyrosine + S-Adenosyl-L-methionine + Reduced acceptor <=> Iminoglycine + 4-Cresol + 5'-Deoxyadenosine + L-Methionine + Acceptor (R10246, EC 4.1.99.19). Catalysed by 2-iminoacetate synthase: thiH (FH971_11045).
4) 1-Deoxy-D-xylulose 5-phosphate + Iminoglycine + Thiocarboxy-[sulfur-carrier protein] <=> 2-[(2R,5Z)-2-Carboxy-4-methylthiazol-5(2H)-ylidene]ethyl phosphate. 1-Deoxy-D-xylulose 5-phosphate + Iminoglycine + Thiocarboxy-[sulfur-carrier protein] <=> 2-[(2R,5Z)-2-Carboxy-4-methylthiazol-5(2H)-ylidene]ethyl phosphate + Sulfur-carrier protein + 2 H2O (R10247, EC 2.8.1.10). Catalysed by thiazole synthase: FH971_11050.
5) 2-[(2R,5Z)-2-Carboxy-4-methylthiazol-5(2H)-ylidene]ethyl phosphate <=> 2-(2-Carboxy-4-methylthiazol-5-yl)ethyl phosphate. Reaction R09977. No gene is listed for this step.
